Citric Acid Cycle in an organism or community that the file does not name
Subsystem of GCF_964240785.1 (pascalaldo/bigg_models_data), a genome-scale metabolic model of an organism or community that the file does not name. It holds 7 reactions and 6 genes.
The model file names no subsystems; reactions are grouped by the subsystem or pathway that their identifiers have in BiGG, VMH, KEGG or MetaCyc, so a group may be only a fragment of its pathway.

1. Fumarase, EC 4.2.1.2
   Fumarate + H2O <=> L-Malate  (cytosol)
   Genes: CLOINNGCF_964240785_05530

2. Malate dehydrogenase, EC 1.1.1.299, 1.1.1.37
   L-Malate + Nicotinamide adenine dinucleotide <=> H+ + Nicotinamide adenine dinucleotide - reduced + Oxaloacetate  (cytosol)
   Genes: CLOINNGCF_964240785_00395

3. Citrate synthase, EC 2.3.3.1, 2.3.3.16, 2.3.3.3
   Acetyl-CoA + H2O + Oxaloacetate => Citrate + Coenzyme A + H+  (cytosol)
   Genes: CLOINNGCF_964240785_01440 or CLOINNGCF_964240785_15375

4. Aconitate hydratase, EC 4.2.1.3
   Citrate <=> Isocitrate  (cytosol)
   Genes: CLOINNGCF_964240785_15370

5. Aconitase (half-reaction B, Isocitrate hydro-lyase), EC 4.2.1.3
   Cis-Aconitate + H2O <=> Isocitrate  (cytosol)
   Genes: CLOINNGCF_964240785_15370

6. Isocitrate dehydrogenase (NADP), EC 1.1.1.42
   Isocitrate + Nicotinamide adenine dinucleotide phosphate <=> 2-Oxoglutarate + CO2 + Nicotinamide adenine dinucleotide phosphate - reduced  (cytosol)
   Genes: CLOINNGCF_964240785_15380

7. Aconitase (half-reaction A, Citrate hydro-lyase), EC 4.2.1.3
   Citrate <=> Cis-Aconitate + H2O  (cytosol)
   Genes: CLOINNGCF_964240785_15370